# Metabolic pathways - Stomoxys calcitrans (stable fly) (part 3 of 8)
KEGG pathway scac01100
Organism: Stomoxys calcitrans (stable fly) (Eukaryotes > Animals > Insects > Diptera)
Genes are placed on KEGG's reference pathway by orthology. The organism may not use every step.
Only part of this genome's gene assignments is listed here.

[Pentose phosphate pathway, non-oxidative phase, fructose-6P => ribose-5P (module M00007, complete in this genome)]
4) D-Xylulose 5-phosphate <=> D-Ribulose 5-phosphate. D-Ribulose 5-phosphate <=> D-Xylulose 5-phosphate (R01529, EC 5.1.3.1). Catalysed by ribulose-phosphate 3-epimerase: Rpe (106081440).
5) D-Ribulose 5-phosphate <=> D-Ribose 5-phosphate. D-Ribose 5-phosphate <=> D-Ribulose 5-phosphate (R01056, EC 5.3.1.6). Catalysed by ribose 5-phosphate isomerase A: Rpi (106091750).

[Coenzyme A biosynthesis, pantothenate => CoA (module M00120, complete in this genome)]
1) Pantothenate <=> D-4'-Phosphopantothenate. Reaction R03018.
2) D-4'-Phosphopantothenate <=> (R)-4'-Phosphopantothenoyl-L-cysteine. ATP + D-4'-Phosphopantothenate + L-Cysteine <=> AMP + Diphosphate + (R)-4'-Phosphopantothenoyl-L-cysteine (R04230, EC 6.3.2.51). Catalysed by phosphopantothenate---cysteine ligase (ATP): Ppcs (106086952).
3) (R)-4'-Phosphopantothenoyl-L-cysteine <=> Pantetheine 4'-phosphate. (R)-4'-Phosphopantothenoyl-L-cysteine <=> Pantetheine 4'-phosphate + CO2 (R03269, EC 4.1.1.36). Catalysed by phosphopantothenoylcysteine decarboxylase: Ppcdc (106080917).
4) Pantetheine 4'-phosphate <=> Dephospho-CoA. ATP + Pantetheine 4'-phosphate <=> Diphosphate + Dephospho-CoA (R03035, EC 2.7.7.3). Catalysed by phosphopantetheine adenylyltransferase / dephospho-CoA kinase: Ppat-Dpck (106090494).
5) Dephospho-CoA <=> CoA. ATP + Dephospho-CoA <=> ADP + CoA (R00130, EC 2.7.1.24). Catalysed by phosphopantetheine adenylyltransferase / dephospho-CoA kinase: Ppat-Dpck.

[Glycine cleavage system (module M00621, complete in this genome)]
1) Glycine + Lipoylprotein <=> [Protein]-S8-aminomethyldihydrolipoyllysine + CO2 (R03425, EC 1.4.4.2). Catalysed by glycine cleavage system P protein (glycine dehydrogenase): 106080380.
2) [Protein]-S8-aminomethyldihydrolipoyllysine + Tetrahydrofolate <=> Dihydrolipoylprotein + 5,10-Methylenetetrahydrofolate + Ammonia (R04125, EC 2.1.2.10). Catalysed by glycine cleavage system T protein (aminomethyltransferase): 106094984.
3) Dihydrolipoylprotein <=> Lipoylprotein. Dihydrolipoylprotein + NAD+ <=> Lipoylprotein + NADH + H+ (R03815, EC 1.8.1.4). Catalysed by dihydrolipoyl dehydrogenase: 106091399.
4) From the substrate of step 2: Glycine + Tetrahydrofolate <=> Ammonia + 5,10-Methylenetetrahydrofolate. Glycine + Tetrahydrofolate + NAD+ <=> 5,10-Methylenetetrahydrofolate + Ammonia + CO2 + NADH + H+ (R01221, EC 1.4.1.27). Catalysed by glycine cleavage system P protein (glycine dehydrogenase): 106080380; dihydrolipoyl dehydrogenase: 106091399; glycine cleavage system T protein (aminomethyltransferase): 106094984.

[Galactose degradation, Leloir pathway, galactose => alpha-D-glucose-1P (module M00632, complete in this genome)]
1) D-Galactose <=> alpha-D-Galactose (R10619, EC 5.1.3.3). Catalysed by aldose 1-epimerase: 106087640.
2) alpha-D-Galactose <=> alpha-D-Galactose 1-phosphate. ATP + alpha-D-Galactose <=> ADP + alpha-D-Galactose 1-phosphate (R01092, EC 2.7.1.6). Catalysed by galactokinase: Galk (106089678).
3) alpha-D-Galactose 1-phosphate + UDP-glucose <=> UDP-alpha-D-galactose + D-Glucose 1-phosphate. UDP-glucose + alpha-D-Galactose 1-phosphate <=> D-Glucose 1-phosphate + UDP-alpha-D-galactose (R00955, EC 2.7.7.12). Catalysed by UDPglucose--hexose-1-phosphate uridylyltransferase: Galt (106083766).
4) UDP-alpha-D-galactose <=> UDP-glucose. UDP-glucose <=> UDP-alpha-D-galactose (R00291, EC 5.1.3.2). Catalysed by UDP-glucose 4-epimerase: Gale (106086658).

[Fatty acid biosynthesis, initiation (module M00082, complete in this genome)]
1) Acetyl-CoA <=> Malonyl-CoA. ATP + Acetyl-CoA + HCO3- <=> ADP + Orthophosphate + Malonyl-CoA (R00742, EC 6.4.1.2). Catalysed by acetyl-CoA carboxylase / biotin carboxylase 1: ACC (106092987).
2) Malonyl-CoA <=> Malonyl-[acyl-carrier protein]. Malonyl-CoA + Acyl-carrier protein <=> CoA + Malonyl-[acyl-carrier protein] (R01626, EC 2.3.1.39, 2.3.1.85). Catalysed by [acyl-carrier-protein] S-malonyltransferase: beg (106086755); fatty acid synthase, animal type: FASN1.
3) From the substrate of step 1: Acetyl-CoA <=> Acetyl-[acyl-carrier protein]. Acetyl-CoA + Acyl-carrier protein <=> CoA + Acetyl-[acyl-carrier protein] (R01624, EC 2.3.1.85). Catalysed by fatty acid synthase, animal type: FASN1.
4) Acetyl-[acyl-carrier protein] + Malonyl-[acyl-carrier protein] <=> Acetoacetyl-[acp]. Reaction R04355 (FASN1, 106090857), as in step 1 of module M00083.

[Triacylglycerol biosynthesis (module M00089, complete in this genome)]
1) sn-Glycerol 3-phosphate <=> 1-Acyl-sn-glycerol 3-phosphate. sn-Glycerol 3-phosphate + Acyl-CoA <=> 1-Acyl-sn-glycerol 3-phosphate + CoA (R00851, EC 2.3.1.15). Catalysed by glycerol-3-phosphate O-acyltransferase 1/2: mino (106084369); glycerol-3-phosphate O-acyltransferase 3/4: Gpat4 (106094736).
2) 1-Acyl-sn-glycerol 3-phosphate <=> Phosphatidate. Phosphatidate + CoA <=> 1-Acyl-sn-glycerol 3-phosphate + Acyl-CoA (R02241, EC 2.3.1.51). Catalysed by lysophosphatidate acyltransferase: Agpat1 (106085743); lysophosphatidic acid acyltransferase / lysophosphatidylinositol acyltransferase: 106086436.
3) Phosphatidate <=> 1,2-Diacyl-sn-glycerol. Phosphatidate + H2O <=> 1,2-Diacyl-sn-glycerol + Orthophosphate (R02239, EC 3.1.3.4). Catalysed by phospholipid phosphatase: 106094656, 106094688; phosphatidate phosphatase LPIN: Lpin (106085316).
4) 1,2-Diacyl-sn-glycerol <=> Triacylglycerol. Triacylglycerol + CoA <=> 1,2-Diacyl-sn-glycerol + Acyl-CoA (R02251, EC 2.3.1.20). Catalysed by diacylglycerol O-acyltransferase 1: mdy (106086210).

[UDP-GlcNAc biosynthesis, eukaryotes, Fru-6P => UDP-GlcNAc (module M00892, complete in this genome)]
1) D-Fructose 6-phosphate <=> D-Glucosamine 6-phosphate. L-Glutamine + D-Fructose 6-phosphate <=> L-Glutamate + D-Glucosamine 6-phosphate (R00768, EC 2.6.1.16). Catalysed by glutamine---fructose-6-phosphate transaminase (isomerizing): 106089336, 106089583.
2) D-Glucosamine 6-phosphate <=> N-Acetyl-D-glucosamine 6-phosphate. Acetyl-CoA + D-Glucosamine 6-phosphate <=> CoA + N-Acetyl-D-glucosamine 6-phosphate (R02058, EC 2.3.1.4). Catalysed by glucosamine-phosphate N-acetyltransferase: Gnpnat (106096253).
3) N-Acetyl-D-glucosamine 6-phosphate <=> N-Acetyl-alpha-D-glucosamine 1-phosphate (R08193, EC 5.4.2.3). Catalysed by phosphoacetylglucosamine mutase: nst (106093546).
4) N-Acetyl-alpha-D-glucosamine 1-phosphate <=> UDP-N-acetyl-alpha-D-glucosamine. UTP + N-Acetyl-alpha-D-glucosamine 1-phosphate <=> Diphosphate + UDP-N-acetyl-alpha-D-glucosamine (R00416, EC 2.7.7.23). Catalysed by UDP-N-acetylglucosamine/UDP-N-acetylgalactosamine diphosphorylase: mmy (106085865).

[GPI-anchor remodeling (module M00983, complete in this genome)]
1) C22970 <=> C22971. C22970 + H2O <=> C22971 + Hexadecanoic acid (R13398, EC 3.-.-.-). Catalysed by GPI inositol-deacylase: 106084532.
2) C22971 <=> C22963. C22971 + H2O <=> C22963 + Ethanolamine phosphate (R13399, EC 3.1.-.-). Catalysed by ethanolamine phosphate phosphodiesterase: PGAP5 (106084863).
3) C22963 <=> C22964. C22963 + H2O <=> C22964 + Unsaturated fatty acid (R13394, EC 3.1.1.-). Catalysed by post-GPI attachment to proteins factor 3: PGAP3 (106091744).
4) C22964 <=> C22965. C22964 + Stearoyl-CoA <=> C22965 + CoA (R13396, EC 2.3.1.-). Catalysed by post-GPI attachment to proteins factor 2: 106091416, 106095987.

[Serine biosynthesis, glycerate-3P => serine (module M00020, complete in this genome)]
1) 3-Phospho-D-glycerate <=> 3-Phosphonooxypyruvate. 3-Phospho-D-glycerate + NAD+ <=> 3-Phosphonooxypyruvate + NADH + H+ (R01513, EC 1.1.1.95). Catalysed by D-3-phosphoglycerate dehydrogenase / 2-oxoglutarate reductase: 106088706.
2) 3-Phosphonooxypyruvate <=> O-Phospho-L-serine. O-Phospho-L-serine + 2-Oxoglutarate <=> 3-Phosphonooxypyruvate + L-Glutamate (R04173, EC 2.6.1.52). Catalysed by phosphoserine aminotransferase: 106087315.
3) O-Phospho-L-serine <=> L-Serine. O-Phospho-L-serine + H2O <=> L-Serine + Orthophosphate (R00582, EC 3.1.3.3). Catalysed by phosphoserine phosphatase: aay (106084963).

[GABA (gamma-Aminobutyrate) shunt (module M00027, complete in this genome)]
1) L-Glutamate <=> 4-Aminobutanoate. L-Glutamate <=> 4-Aminobutanoate + CO2 (R00261, EC 4.1.1.15). Catalysed by glutamate decarboxylase: Gad1 (106094482).
2) 4-Aminobutanoate <=> Succinate semialdehyde. 4-Aminobutanoate + 2-Oxoglutarate <=> Succinate semialdehyde + L-Glutamate (R01648, EC 2.6.1.19). Catalysed by 4-aminobutyrate aminotransferase / (S)-3-amino-2-methylpropionate transaminase: Gabat (106084345).
3) Succinate semialdehyde <=> Succinate. Succinate semialdehyde + NAD+ + H2O <=> Succinate + NADH + H+ (R00713, EC 1.2.1.24). Catalysed by succinate-semialdehyde dehydrogenase: Ssadh (106080641).

[C10-C20 isoprenoid biosynthesis, non-plant eukaryotes (module M00367, complete in this genome)]
1) Dimethylallyl diphosphate + Isopentenyl diphosphate <=> Geranyl diphosphate. Dimethylallyl diphosphate + Isopentenyl diphosphate <=> Diphosphate + Geranyl diphosphate (R01658, EC 2.5.1.1). Catalysed by farnesyl diphosphate synthase: 106085379, 106087718, 106088078; geranylgeranyl diphosphate synthase, type III: qm (106089348).
2) Geranyl diphosphate + Isopentenyl diphosphate <=> trans,trans-Farnesyl diphosphate. Geranyl diphosphate + Isopentenyl diphosphate <=> Diphosphate + trans,trans-Farnesyl diphosphate (R02003, EC 2.5.1.10). Catalysed by farnesyl diphosphate synthase: 106085379, 106087718, 106088078; geranylgeranyl diphosphate synthase, type III: qm.
3) trans,trans-Farnesyl diphosphate + Isopentenyl diphosphate <=> Geranylgeranyl diphosphate. trans,trans-Farnesyl diphosphate + Isopentenyl diphosphate <=> Diphosphate + Geranylgeranyl diphosphate (R02061, EC 2.5.1.29). Catalysed by geranylgeranyl diphosphate synthase, type III: qm.

[Glycosaminoglycan biosynthesis, heparan sulfate backbone (module M00059, complete in this genome)]
1) (Gal)2 (GlcA)1 (Xyl)1 (Ser)1 <=> (Gal)2 (GlcA)1 (GlcNAc)1 (Xyl)1 (Ser)1. UDP-N-acetyl-D-glucosamine + G00157 <=> UDP + G00162 (R05930, EC 2.4.1.223). Catalysed by alpha-1,4-N-acetylglucosaminyltransferase EXTL3: botv (106080711).
2) (Gal)2 (GlcA)1 (GlcNAc)1 (Xyl)1 (Ser)1 <=> (Gal)2 (GlcA)2 (GlcNAc)1 (Xyl)1 (Ser)1. UDP-D-glucuronate + G00162 <=> UDP + G00163 (R05935, EC 2.4.1.225). Catalysed by glucuronyl/N-acetylglucosaminyl transferase EXT1: 106091369, ttv (106092647); glucuronyl/N-acetylglucosaminyl transferase EXT2: sotv (106082419).
3) (Gal)2 (GlcA)2 (GlcNAc)1 (Xyl)1 (Ser)1 <=> (Gal)2 (GlcA)2 (GlcNAc)2 (Xyl)1 (Ser)1. UDP-N-acetyl-D-glucosamine + G00163 <=> UDP + G00164 (R05936, EC 2.4.1.224). Catalysed by alpha-1,4-N-acetylglucosaminyltransferase EXTL3: botv.

[Acylglycerol degradation (module M00098, complete in this genome)]
1) Triacylglycerol <=> 1,2-Diacyl-sn-glycerol. Triacylglycerol + H2O <=> 1,2-Diacyl-sn-glycerol + Fatty acid (R02250, EC 3.1.1.3). Catalysed by gastric triacylglycerol lipase: 106084715.
2) 1,2-Diacyl-sn-glycerol <=> 1-Acylglycerol. 1,2-Diacyl-sn-glycerol + H2O <=> 1-Acylglycerol + Fatty acid (R02687, EC 3.1.1.3). Catalysed by gastric triacylglycerol lipase: 106084715.
3) 1-Acylglycerol <=> Glycerol. 1-Acylglycerol + H2O <=> Glycerol + Fatty acid (R01351, EC 3.1.1.23). Catalysed by abhydrolase domain-containing protein 16A: 106086215.

[UDP-Glc biosynthesis, Glc => UDP-Glc (module M00549, complete in this genome)]
1) alpha-D-Glucose <=> alpha-D-Glucose 6-phosphate. Reaction R01786 (106086660, Hex-A, 106089125), as in step 1 of module M00001.
2) alpha-D-Glucose 6-phosphate <=> D-Glucose 1-phosphate. D-Glucose 1-phosphate <=> alpha-D-Glucose 6-phosphate (R00959, EC 5.4.2.2). Catalysed by phosphoglucomutase: Pgm2a (106085271).
3) D-Glucose 1-phosphate <=> UDP-glucose. UTP + D-Glucose 1-phosphate <=> Diphosphate + UDP-glucose (R00289, EC 2.7.7.9). Catalysed by UTP--glucose-1-phosphate uridylyltransferase: UGP (106090077).

[Lipoic acid biosynthesis, animals and bacteria, octanoyl-ACP => dihydrolipoyl-H => dihydrolipoyl-E2 (module M00883, complete in this genome)]
1) Octanoyl-[acp] <=> [Glycine cleavage system H]-N6-octanoyl-L-lysine. Octanoyl-[acp] + Glycine cleavage system H <=> [Glycine cleavage system H]-N6-octanoyl-L-lysine + Acyl-carrier protein (R12428, EC 2.3.1.181). Catalysed by lipoyl(octanoyl) transferase 2: Lipt2 (106085588).
2) [Glycine cleavage system H]-N6-octanoyl-L-lysine <=> Dihydrolipoylprotein. [Glycine cleavage system H]-N6-octanoyl-L-lysine + [Fe-S] cluster scaffold protein carrying a [4Fe-4S]2+ cluster + 2 S-Adenosyl-L-methionine + 2 Reduced [2Fe-2S] ferredoxin + 8 H+ <=> Dihydrolipoylprotein + [Fe-S] cluster scaffold protein + 2 Hydrogen sulfide + 4 Fe2+ + 2 L-Methionine + 2 5'-Deoxyadenosine + 2 Oxidized [2Fe-2S] ferredoxin (R12424, EC 2.8.1.8). Catalysed by lipoyl synthase: Las (106096202).
3) Dihydrolipoylprotein <=> Enzyme N6-(dihydrolipoyl)lysine. Dihydrolipoylprotein + Lipoyl-carrier protein E2 <=> Glycine cleavage system H + Enzyme N6-(dihydrolipoyl)lysine (R12432, EC 2.3.1.204). Catalysed by lipoyltransferase 1: Lipt1 (106087986).

[Molting hormone biosynthesis, insects, 2,22,25-trideoxyecdysone => ecdysone => 20-hydroxyecdysone (module M01013, complete in this genome)]
1) 2,22,25-Trideoxyecdysone <=> 2,22-Dideoxyecdysone (R08133, EC 1.14.-.-). Catalysed by ecdysteroid 25-hydroxylase: phtm (106090572).
2) 2,22-Dideoxyecdysone <=> 2-Deoxyecdysone. 2,22-Dideoxyecdysone + Oxygen + 2 Reduced adrenal ferredoxin + 2 H+ <=> 2-Deoxyecdysone + 2 Oxidized adrenal ferredoxin + H2O (R08134, EC 1.14.15.44). Catalysed by 3-dehydro-2,22-dideoxyecdysone 22-hydroxylase: dib (106084429).
3) 2-Deoxyecdysone <=> Ecdysone (R08135, EC 1.14.-.-). Catalysed by ecdysteroid 2-hydroxylase: sad (106083347).
4) Ecdysone <=> 20-Hydroxyecdysone. Ecdysone + Reduced acceptor + Oxygen <=> 20-Hydroxyecdysone + Acceptor + H2O (R02374, EC 1.14.99.22). Catalysed by ecdysone 20-monooxygenase: shd (106094533).

[GDP-Man biosynthesis, Man => GDP-Man (module M01015, complete in this genome)]
1) D-Mannose <=> D-Mannose 6-phosphate. ATP + D-Mannose <=> ADP + D-Mannose 6-phosphate (R01326, EC 2.7.1.1). Catalysed by hexokinase: 106086660, Hex-A, 106089125.
2) D-Mannose 6-phosphate <=> D-Mannose 1-phosphate (R01818, EC 5.4.2.8). Catalysed by phosphomannomutase: Pmm2 (106093549).
3) D-Mannose 1-phosphate <=> GDP-mannose. GTP + D-Mannose 1-phosphate <=> Diphosphate + GDP-mannose (R00885, EC 2.7.7.13). Catalysed by mannose-1-phosphate guanylyltransferase: Gmppa (106091320).

[Polyamine biosynthesis, arginine => ornithine => putrescine (module M00134, complete in this genome)]
1) L-Arginine <=> L-Ornithine. L-Arginine + H2O <=> L-Ornithine + Urea (R00551, EC 3.5.3.1). Catalysed by arginase: arg (106085008).
2) L-Ornithine <=> Putrescine. L-Ornithine <=> Putrescine + CO2 (R00670, EC 4.1.1.17). Catalysed by ornithine decarboxylase: 106087079, 106087080.

[Cysteine biosynthesis, homocysteine + serine => cysteine (module M00338, complete in this genome)]
1) L-Serine + L-Homocysteine <=> L-Cystathionine. L-Serine + L-Homocysteine <=> L-Cystathionine + H2O (R01290, EC 4.2.1.22). Catalysed by cystathionine beta-synthase: 106094518.
2) L-Cystathionine <=> L-Cysteine. L-Cystathionine + H2O <=> L-Cysteine + Ammonia + 2-Oxobutanoate (R01001, EC 4.4.1.1). Catalysed by cystathionine gamma-lyase: Cth (106084558).

[Glutathione biosynthesis, glutamate => glutathione (module M00118, complete in this genome)]
1) L-Glutamate <=> gamma-L-Glutamyl-L-cysteine. ATP + L-Glutamate + L-Cysteine <=> ADP + Orthophosphate + gamma-L-Glutamyl-L-cysteine (R00894, EC 6.3.2.2). Catalysed by glutamate---cysteine ligase catalytic subunit: 106085214, 106085215; glutamate---cysteine ligase regulatory subunit: Gclm (106082955).
2) gamma-L-Glutamyl-L-cysteine <=> Glutathione. ATP + gamma-L-Glutamyl-L-cysteine + Glycine <=> ADP + Orthophosphate + Glutathione (R00497, EC 6.3.2.3). Catalysed by glutathione synthase: 106088780.

[Proline biosynthesis, glutamate => proline (module M00015, complete in this genome)]
1) L-Glutamate <=> L-Glutamyl 5-phosphate. ATP + L-Glutamate <=> ADP + L-Glutamyl 5-phosphate (R00239, EC 2.7.2.11). Catalysed by delta-1-pyrroline-5-carboxylate synthetase: P5CS (106092402).
2) L-Glutamyl 5-phosphate <=> L-Glutamate 5-semialdehyde. L-Glutamate 5-semialdehyde + Orthophosphate + NADP+ <=> L-Glutamyl 5-phosphate + NADPH + H+ (R03313, EC 1.2.1.41). Catalysed by delta-1-pyrroline-5-carboxylate synthetase: P5CS.
3) L-Glutamate 5-semialdehyde <=> (S)-1-Pyrroline-5-carboxylate. L-Glutamate 5-semialdehyde <=> (S)-1-Pyrroline-5-carboxylate + H2O (R03314). Non-enzymatic.
4) (S)-1-Pyrroline-5-carboxylate <=> L-Proline. Reaction R01251.

[Sphingosine degradation (module M00100, complete in this genome)]
1) Sphingosine <=> Sphingosine 1-phosphate. Sphingosine + ATP <=> Sphingosine 1-phosphate + ADP (R01926, EC 2.7.1.91). Catalysed by sphingosine kinase: Sk1 (106081848).
2) Sphingosine 1-phosphate <=> Ethanolamine phosphate. Sphingosine 1-phosphate <=> Ethanolamine phosphate + Hexadecenal (R06516, EC 4.1.2.27). Catalysed by sphinganine-1-phosphate aldolase: Sply (106084329).

[Phosphatidylethanolamine (PE) biosynthesis, ethanolamine => PE (module M00092, complete in this genome)]
1) Ethanolamine <=> Ethanolamine phosphate. ATP + Ethanolamine <=> ADP + Ethanolamine phosphate (R01468, EC 2.7.1.82). Catalysed by ethanolamine kinase: eas (106080763); choline/ethanolamine kinase: 106082498.
2) Ethanolamine phosphate <=> CDP-ethanolamine. CTP + Ethanolamine phosphate <=> Diphosphate + CDP-ethanolamine (R02038, EC 2.7.7.14). Catalysed by ethanolamine-phosphate cytidylyltransferase: Pect (106085951).
3) CDP-ethanolamine <=> Phosphatidylethanolamine. Reaction R02057.

[Glycogen degradation, glycogen => glucose-6P (module M00855, complete in this genome)]
1) Starch <=> D-Glucose 1-phosphate. Starch + Orthophosphate <=> Amylose + D-Glucose 1-phosphate (R02111, EC 2.4.1.1). Catalysed by glycogen phosphorylase: 106082577; glycogen debranching enzyme: 106087675.
2) D-Glucose 1-phosphate <=> D-Glucose 6-phosphate (R08639, EC 5.4.2.2). Catalysed by phosphoglucomutase: Pgm2a.

[Proline degradation, proline => glutamate (module M00970, complete in this genome)]
1) L-Proline <=> (S)-1-Pyrroline-5-carboxylate. L-Proline + Quinone <=> (S)-1-Pyrroline-5-carboxylate + Hydroquinone (R01253, EC 1.5.5.2). Catalysed by proline dehydrogenase: slgA (106087655).
2) (S)-1-Pyrroline-5-carboxylate <=> L-Glutamate 5-semialdehyde. L-Glutamate 5-semialdehyde <=> (S)-1-Pyrroline-5-carboxylate + H2O (R03314). Non-enzymatic.
3) L-Glutamate 5-semialdehyde <=> L-Glutamate. L-Glutamate 5-semialdehyde + NADP+ + H2O <=> L-Glutamate + NADPH + H+ (R13148, EC 1.2.1.88). Catalysed by 1-pyrroline-5-carboxylate dehydrogenase: 106081886, P5CDh2 (106089187), P5CDh1 (106089903).

[GDP-L-Fuc biosynthesis, GDP-Man => GDP-L-Fuc (module M01016, complete in this genome)]
1) GDP-mannose <=> GDP-4-dehydro-6-deoxy-D-mannose. GDP-mannose <=> GDP-4-dehydro-6-deoxy-D-mannose + H2O (R00888, EC 4.2.1.47). Catalysed by GDPmannose 4,6-dehydratase: Gmd (106082726).
2) GDP-4-dehydro-6-deoxy-D-mannose <=> GDP-L-fucose. GDP-L-fucose + NADP+ <=> GDP-4-dehydro-6-deoxy-D-mannose + NADPH + H+ (R05692, EC 1.1.1.271). Catalysed by GDP-L-fucose synthase: Gmer (106084929).

[Reductive pentose phosphate cycle (Calvin cycle) (module M00165, partly present)]
1) CO2 + D-Ribulose 1,5-bisphosphate <=> 3-Phospho-D-glycerate. Reaction R00024.
2) 3-Phospho-D-glycerate <=> 3-Phospho-D-glyceroyl phosphate. Reaction R01512 (Pgk), as in step 7 of module M00001.
3) 3-Phospho-D-glyceroyl phosphate <=> D-Glyceraldehyde 3-phosphate. Reaction R01061 (Gapdh2, 106095233), as in step 6 of module M00001.
4) D-Glyceraldehyde 3-phosphate <=> Glycerone phosphate. Reaction R01015 (Tpi), as in step 5 of module M00001.
5) D-Glyceraldehyde 3-phosphate + Glycerone phosphate <=> D-Fructose 1,6-bisphosphate. Reaction R01068 (Ald1), as in step 4 of module M00001.
6) D-Fructose 1,6-bisphosphate <=> D-Fructose 6-phosphate. D-Fructose 1,6-bisphosphate + H2O <=> D-Fructose 6-phosphate + Orthophosphate (R00762, EC 3.1.3.11). Catalysed by fructose-1,6-bisphosphatase I: fbp (106081387).
7) D-Fructose 6-phosphate + D-Glyceraldehyde 3-phosphate <=> D-Erythrose 4-phosphate + D-Xylulose 5-phosphate. Reaction R01067 (106088470), as in step 1 of module M00007.
8) D-Erythrose 4-phosphate + Glycerone phosphate <=> Sedoheptulose 1,7-bisphosphate. Sedoheptulose 1,7-bisphosphate <=> Glycerone phosphate + D-Erythrose 4-phosphate (R01829, EC 4.1.2.13). Catalysed by fructose-bisphosphate aldolase, class I: Ald1.
9) From the product of step 7: D-Erythrose 4-phosphate + D-Fructose 6-phosphate <=> Sedoheptulose 7-phosphate + D-Glyceraldehyde 3-phosphate. Reaction R08575.
10) From the product of step 8: Sedoheptulose 1,7-bisphosphate <=> Sedoheptulose 7-phosphate. Reaction R01845.
11) Sedoheptulose 7-phosphate + D-Glyceraldehyde 3-phosphate <=> D-Ribose 5-phosphate + D-Xylulose 5-phosphate. Reaction R01641 (106088470), as in step 3 of module M00007.
12) D-Ribose 5-phosphate <=> D-Ribulose 5-phosphate. Reaction R01056 (Rpi), as in step 5 of module M00007.
13) From the product of step 11: D-Xylulose 5-phosphate <=> D-Ribulose 5-phosphate. Reaction R01529 (Rpe), as in step 4 of module M00007.
14) D-Ribulose 5-phosphate <=> D-Ribulose 1,5-bisphosphate. Reaction R01523.

[GPI-anchor biosynthesis, core oligosaccharide (module M00065, partly present)]
1) 1-Phosphatidyl-D-myo-inositol <=> (GlcNAc)1 (Ino-P)1. UDP-N-acetyl-D-glucosamine + 1-Phosphatidyl-D-myo-inositol <=> UDP + G00143 (R05916, EC 2.4.1.198). Catalysed by phosphatidylinositol N-acetylglucosaminyltransferase subunit A: PIG-A (106093503); phosphatidylinositol N-acetylglucosaminyltransferase subunit H: PIG-H (106095796); phosphatidylinositol N-acetylglucosaminyltransferase subunit C: PIG-C (106089358); phosphatidylinositol N-acetylglucosaminyltransferase subunit Q: PIG-Q (106087501).
2) (GlcNAc)1 (Ino-P)1 <=> (GlcN)1 (Ino-P)1. G00143 + H2O <=> G00144 + Acetate (R05917, EC 3.5.1.89). Catalysed by N-acetylglucosaminylphosphatidylinositol deacetylase: PIG-L (106088672).
3) (GlcN)1 (Ino-P)1 <=> (GlcN)1 (Ino(acyl)-P)1. G00144 + Palmitoyl-CoA <=> G00145 + CoA (R05918, EC 2.3.-.-). Catalysed by glucosaminylphosphatidylinositol acyltransferase: PIG-Wa (106084904).
4) (GlcN)1 (Ino(acyl)-P)1 <=> (GlcN)1 (Ino(acyl)-P)1 (Man)1. Dolichyl phosphate D-mannose + G00145 <=> Dolichyl phosphate + G00146 (R05919, EC 2.4.1.-). Catalysed by GPI mannosyltransferase 1 subunit M: PIG-M (106095458); GPI mannosyltransferase 1 subunit X: PIG-X (106093707).
5) (GlcN)1 (Ino(acyl)-P)1 (Man)1 <=> (GlcN)1 (Ino(acyl)-P)1 (Man)2. G00146 + Dolichyl phosphate D-mannose <=> G13128 + Dolichyl phosphate (R12350, EC 2.4.1.-). Catalysed by GPI mannosyltransferase 2: PIG-V (106082155).
6) (GlcN)1 (Ino(acyl)-P)1 (Man)2 <=> (GlcN)1 (Ino(acyl)-P)1 (Man)2 (EtN)1 (P)1. G13128 + Phosphatidylethanolamine <=> G00148 + 1,2-Diacyl-sn-glycerol (R12351, EC 2.7.-.-). Catalysed by GPI ethanolamine phosphate transferase 1: PIG-N (106084647).
7) (GlcN)1 (Ino(acyl)-P)1 (Man)2 (EtN)1 (P)1 <=> (GlcN)1 (Ino(acyl)-P)1 (Man)3 (EtN)1 (P)1. Dolichyl phosphate D-mannose + G00148 <=> Dolichyl phosphate + G00149 (R05922, EC 2.4.1.-). Catalysed by GPI mannosyltransferase 3: PIG-B (106090245).
8) (GlcN)1 (Ino(acyl)-P)1 (Man)3 (EtN)1 (P)1 <=> (GlcN)1 (Ino(acyl)-P)1 (Man)3 (EtN)2 (P)2. Phosphatidylethanolamine + G00149 <=> 1,2-Diacyl-sn-glycerol + G13044 (R08107, EC 2.7.-.-). Catalysed by GPI ethanolamine phosphate transferase 2/3 subunit F: PIG-F (106090198); GPI ethanolamine phosphate transferase 3 subunit O: PIG-O (106094163).
9) (GlcN)1 (Ino(acyl)-P)1 (Man)3 (EtN)2 (P)2 <=> (GlcN)1 (Ino(acyl)-P)1 (Man)3 (EtN)3 (P)3. Phosphatidylethanolamine + G13044 <=> 1,2-Diacyl-sn-glycerol + G13152 (R12702, EC 2.7.-.-). Catalysed by GPI ethanolamine phosphate transferase 2/3 subunit F: PIG-F; ethanolamine phosphate transferase 2 subunit G: PIG-G (106096118).

[Photorespiration (module M00532, partly present)]
1) D-Ribulose 1,5-bisphosphate <=> 2-Phosphoglycolate + 3-Phospho-D-glycerate. Reaction R03140.
2) 2-Phosphoglycolate <=> Glycolate. 2-Phosphoglycolate + H2O <=> Glycolate + Orthophosphate (R01334, EC 3.1.3.18). Catalysed by phosphoglycolate phosphatase: 106091395.
3) Glycolate + Oxygen <=> Glyoxylate + Hydrogen peroxide (R00475, EC 1.1.3.15). Catalysed by (S)-2-hydroxy-acid oxidase: Hao (106083303).
4) Hydrogen peroxide => Oxygen. 2 Hydrogen peroxide <=> Oxygen + 2 H2O (R00009, EC 1.11.1.6). Catalysed by catalase: 106090954.
5) From the product of step 3: Glyoxylate + L-Glutamate <=> 2-Oxoglutarate + Glycine. Glycine + 2-Oxoglutarate <=> Glyoxylate + L-Glutamate (R00372, EC 2.6.1.44). Catalysed by alanine-glyoxylate transaminase / (R)-3-amino-2-methylpropionate-pyruvate transaminase: 106091501; alanine-glyoxylate transaminase / serine-glyoxylate transaminase / serine-pyruvate transaminase: Agxt (106083005).
Alternative to step 5: Glyoxylate <=> Glycine. L-Alanine + Glyoxylate <=> Pyruvate + Glycine (R00369, EC 2.6.1.44). Catalysed by alanine-glyoxylate transaminase / (R)-3-amino-2-methylpropionate-pyruvate transaminase: 106091501; alanine-glyoxylate transaminase / serine-glyoxylate transaminase / serine-pyruvate transaminase: Agxt.
6) Glycine <=> L-Serine. Reaction R00945 (Shmt), as in step 1 of module M00141.
7) L-Serine + Glyoxylate <=> Hydroxypyruvate + Glycine (R00588, EC 2.6.1.45). Catalysed by alanine-glyoxylate transaminase / serine-glyoxylate transaminase / serine-pyruvate transaminase: Agxt.
8) Hydroxypyruvate <=> D-Glycerate. D-Glycerate + NAD+ <=> Hydroxypyruvate + NADH + H+ (R01388, EC 1.1.1.81). Catalysed by glyoxylate/hydroxypyruvate reductase: 106089219. Alternatively: D-Glycerate + NADP+ <=> Hydroxypyruvate + NADPH + H+ (R01392, EC 1.1.1.79, 1.1.1.81). Catalysed by glyoxylate/hydroxypyruvate reductase: 106089219.
9) D-Glycerate <=> 3-Phospho-D-glycerate. Reaction R01514.
10) From the product of step 7: Glycine <=> Ammonia. Reaction R01221 (106080380, 106091399, 106094984), as in step 4 of module M00621.

[Tetrahydrofolate biosynthesis, GTP => THF (module M00126, partly present)]
1) GTP <=> Formamidopyrimidine nucleoside triphosphate. Reaction R00428 (Pu), as in step 1 of module M00842.
2) Formamidopyrimidine nucleoside triphosphate <=> 2,5-Diaminopyrimidine nucleoside triphosphate. Reaction R05046 (Pu), as in step 2 of module M00842.
3) 2,5-Diaminopyrimidine nucleoside triphosphate <=> 2,5-Diamino-6-(5'-triphosphoryl-3',4'-trihydroxy-2'-oxopentyl)-amino-4-oxopyrimidine. Reaction R05048 (Pu), as in step 3 of module M00842.
4) 2,5-Diamino-6-(5'-triphosphoryl-3',4'-trihydroxy-2'-oxopentyl)-amino-4-oxopyrimidine <=> 7,8-Dihydroneopterin 3'-triphosphate. Reaction R04639 (Pu), as in step 4 of module M00842.
5) 7,8-Dihydroneopterin 3'-triphosphate <=> Dihydroneopterin phosphate. Reaction R04638.
6) Dihydroneopterin phosphate <=> 7,8-Dihydroneopterin. Reaction R04621.
Alternative to steps 5-6: 7,8-Dihydroneopterin 3'-triphosphate <=> 7,8-Dihydroneopterin. 7,8-Dihydroneopterin 3'-triphosphate + 3 H2O <=> 7,8-Dihydroneopterin + 3 Orthophosphate (R04620, EC 3.1.3.1). Catalysed by alkaline phosphatase: Alp13 (106082205), Alp6 (106088018), 106088612, Alp11 (106088781), 106092923, 106095123, 106096013.
7) 7,8-Dihydroneopterin <=> 6-(Hydroxymethyl)-7,8-dihydropterin. Reaction R03504.
8) 6-(Hydroxymethyl)-7,8-dihydropterin <=> 6-Hydroxymethyl-7,8-dihydropterin diphosphate. Reaction R03503.
9) From the product of step 7: 6-(Hydroxymethyl)-7,8-dihydropterin <=> Dihydropteroate. Reaction R03066.
10) From the product of step 8: 6-Hydroxymethyl-7,8-dihydropterin diphosphate <=> Dihydropteroate. Reaction R03067.
11) Dihydropteroate <=> Dihydrofolate. ATP + Dihydropteroate + L-Glutamate <=> ADP + Orthophosphate + Dihydrofolate (R02237, EC 6.3.2.17). Catalysed by folylpolyglutamate synthase: Fpgs1 (106085609).
12) Dihydrofolate <=> Tetrahydrofolate. Tetrahydrofolate + NAD+ <=> Dihydrofolate + NADH + H+ (R00936, EC 1.5.1.3). Catalysed by dihydrofolate reductase: Dhfr (106087685). Alternatively: Tetrahydrofolate + NADP+ <=> Dihydrofolate + NADPH + H+ (R00939, EC 1.5.1.3). Catalysed by dihydrofolate reductase: Dhfr.

[Lysine degradation, lysine => saccharopine => acetoacetyl-CoA (module M00032, partly present)]
1) L-Lysine <=> N6-(L-1,3-Dicarboxypropyl)-L-lysine. N6-(L-1,3-Dicarboxypropyl)-L-lysine + NADP+ + H2O <=> L-Lysine + 2-Oxoglutarate + NADPH + H+ (R00716, EC 1.5.1.8). Catalysed by alpha-aminoadipic semialdehyde synthase: LKRSDH (106092052).
2) N6-(L-1,3-Dicarboxypropyl)-L-lysine <=> L-2-Aminoadipate 6-semialdehyde. N6-(L-1,3-Dicarboxypropyl)-L-lysine + NAD+ + H2O <=> L-Glutamate + L-2-Aminoadipate 6-semialdehyde + NADH + H+ (R02313, EC 1.5.1.9). Catalysed by alpha-aminoadipic semialdehyde synthase: LKRSDH.
3) L-2-Aminoadipate 6-semialdehyde <=> L-2-Aminoadipate. L-2-Aminoadipate 6-semialdehyde + NAD+ + H2O <=> L-2-Aminoadipate + NADH + H+ (R03102, EC 1.2.1.31). Catalysed by aldehyde dehydrogenase family 7 member A1: Aldh7A1 (106092395). Alternatively: L-2-Aminoadipate 6-semialdehyde + NADP+ + H2O <=> L-2-Aminoadipate + NADPH + H+ (R03103, EC 1.2.1.31). Catalysed by aldehyde dehydrogenase family 7 member A1: Aldh7A1.
4) L-2-Aminoadipate <=> 2-Oxoadipate. Reaction R01939.
5) 2-Oxoadipate + Enzyme N6-(lipoyl)lysine => [Dihydrolipoyllysine-residue succinyltransferase] S-glutaryldihydrolipoyllysine. 2-Oxoadipate + Enzyme N6-(lipoyl)lysine <=> [Dihydrolipoyllysine-residue succinyltransferase] S-glutaryldihydrolipoyllysine + CO2 (R01940, EC 1.2.4.-). Catalysed by 2-oxoadipate dehydrogenase E1 component: 106087844. Alternatively: 2-Oxoadipate + Thiamin diphosphate <=> 4-Carboxy-1-hydroxybutyryl-ThPP + CO2 (R13166, EC 1.2.4.-). Catalysed by 2-oxoadipate dehydrogenase E1 component: 106087844. Then: 4-Carboxy-1-hydroxybutyryl-ThPP + Enzyme N6-(lipoyl)lysine <=> [Dihydrolipoyllysine-residue succinyltransferase] S-glutaryldihydrolipoyllysine + Thiamin diphosphate (R13167, EC 1.2.4.-). Catalysed by 2-oxoadipate dehydrogenase E1 component: 106087844.
6) [Dihydrolipoyllysine-residue succinyltransferase] S-glutaryldihydrolipoyllysine => Glutaryl-CoA. Glutaryl-CoA + Enzyme N6-(dihydrolipoyl)lysine <=> CoA + [Dihydrolipoyllysine-residue succinyltransferase] S-glutaryldihydrolipoyllysine (R02571, EC 2.3.1.61). Catalysed by 2-oxoglutarate dehydrogenase E2 component (dihydrolipoamide succinyltransferase): 106093220.
Alternative to steps 5-6: 2-Oxoadipate <=> Glutaryl-CoA. 2-Oxoadipate + CoA + NAD+ <=> Glutaryl-CoA + CO2 + NADH + H+ (R01933, EC 1.2.1.-). Catalysed by dihydrolipoyl dehydrogenase: 106091399; 2-oxoglutarate dehydrogenase E2 component (dihydrolipoamide succinyltransferase): 106093220; 2-oxoadipate dehydrogenase E1 component: 106087844.
7) New starting compound: Enzyme N6-(dihydrolipoyl)lysine <=> Enzyme N6-(lipoyl)lysine. Reaction R07618 (106091399), as in step 4 of module M00036.
8) From the product of step 6: Glutaryl-CoA <=> Crotonoyl-CoA. Glutaryl-CoA + Electron-transferring flavoprotein <=> Crotonoyl-CoA + Reduced electron-transferring flavoprotein + CO2 (R02488, EC 1.3.8.6). Catalysed by glutaryl-CoA dehydrogenase: 106089142.
9) Crotonoyl-CoA <=> (S)-3-Hydroxybutanoyl-CoA. Reaction R03026 (Echs1, Mtpalpha), as in step 26 of module M00087.
10) (S)-3-Hydroxybutanoyl-CoA <=> Acetoacetyl-CoA. Reaction R01975.

[Heparan sulfate degradation (module M00078, partly present)]
1) Heparan sulfate <=> (GlcA)2 (GlcN)1 (GlcNAc)1 (LIdoA)1 (S)4. Reaction R07811.
2) (GlcA)2 (GlcN)1 (GlcNAc)1 (LIdoA)1 (S)4 <=> (GlcA)2 (GlcN)1 (GlcNAc)1 (LIdoA)1 (S)3. G13034 + H2O <=> G13035 + Sulfate (R07812, EC 3.1.6.13). Catalysed by iduronate 2-sulfatase: Ids (106089515).
3) (GlcA)2 (GlcN)1 (GlcNAc)1 (LIdoA)1 (S)3 <=> (GlcA)2 (GlcN)1 (GlcNAc)1 (S)3. G13035 + H2O <=> G13036 + L-Iduronic acid (R07813, EC 3.2.1.76). Catalysed by L-iduronidase: 106095576.
4) (GlcA)2 (GlcN)1 (GlcNAc)1 (S)3 <=> (GlcA)2 (GlcN)1 (GlcNAc)1 (S)2. G13036 + H2O <=> G13037 + Sulfate (R07814, EC 3.10.1.1). Catalysed by N-sulfoglucosamine sulfohydrolase: Sgsh (106082956).
